Path2Models BMID000000140361: C5-Branched dibasic acid metabolism
Organism: Leptospira interrogans serogroup Icterohaemorrhagiae serovar copenhageni (strain Fiocruz L1-130)
7 reactions and 12 genes.
The model assigns no subsystems; reactions are grouped by the KEGG pathway of their KEGG reaction, so a group may be only a fragment of its pathway. Arrows are two-way because the pipeline did not curate directions.

1. R03898 (MNXR15483_i), EC 4.2.1.35
   H2O + citraconate(2-) <=> D-erythro-3-methylmalate(2-)  (intracellular)
   Genes: leuD or leuC
   KEGG R03898

2. (2R,3S)-3-methylmalate:NAD+ oxidoreductase (MNXR14719_i), EC 1.1.1.85, 1.1.1.n5
   NADH(2-) + CO(2) + 2-oxobutanoate <=> D-erythro-3-methylmalate(2-) + NAD(+)  (intracellular)
   Genes: leuB
   KEGG R00994

3. (R)-2-Methylmalate hydro-lyase (MNXR7636_i), EC 4.2.1.35
   H2O + citraconate(2-) <=> D-citramalate(2-)  (intracellular)
   Genes: leuD or leuC or MetaCyc_GHQI_1818_MONOMER
   KEGG R03896

4. pyruvate:pyruvate acetaldehydetransferase (decarboxylating) (MNXR392_i), EC 2.2.1.6, 4.1.3.18
   H(+) + 2 pyruvate <=> CO(2) + 2-acetyllactate  (intracellular)
   Genes: ilvB or ilvN or ilvB or MetaCyc_GHQI_1407_MONOMER or MetaCyc_GHQI_1408_MONOMER or MetaCyc_GHQI_2756_MONOMER
   KEGG R00006, R00226

5. R05076 (MNXR59771_i)
   H2O + mesaconyl-C1-CoA <=> (2R,3S)-β-methylmalyl-CoA  (intracellular)
   Genes: LIC_RS06975
   KEGG R05076

6. Itaconate:CoA ligase (ADP-forming) (MNXR3139_i), EC 6.2.1.5
   CoA + itaconate(2-) + ATP <=> itaconyl-CoA(5-) + ADP + phosphate  (intracellular)
   Genes: sucC or sucD
   KEGG R02404

7. R03897 (MNXR59557_i)
   H2O + citraconate(2-) <=> β-methyl-D-malate  (intracellular)
   Genes: MetaCyc_GHQI_1818_MONOMER
   KEGG R03897

Genes: leuD, leuC, leuB, MetaCyc_GHQI_1818_MONOMER, ilvB, ilvN, MetaCyc_GHQI_1407_MONOMER, MetaCyc_GHQI_1408_MONOMER, MetaCyc_GHQI_2756_MONOMER, LIC_RS06975, sucC, sucD